Pathway: Phenylalanine metabolism - Spirosoma sp. SC4-14
KEGG pathway spio00360
Organism: Spirosoma sp. SC4-14 (Prokaryotes > Bacteria > Bacteroidota > Spirosoma)
Projected from a reference pathway through KEGG orthologs, so not all of it need apply to this organism.
Only part of this genome's gene assignments is listed here.
Class: Metabolism > Amino acid metabolism

Reactions
Phenylpyruvate => 2-Hydroxyphenylacetate. Phenylpyruvate + Oxygen <=> 2-Hydroxyphenylacetate + CO2 (R01372, EC 1.13.11.27). Catalysed by 4-hydroxyphenylpyruvate dioxygenase: hppD (WBJ53_28015).
L-Phenylalanine => 2-Phenylacetamide. L-Phenylalanine + Oxygen <=> 2-Phenylacetamide + CO2 (R00698, EC 1.11.1.21). Catalysed by catalase-peroxidase: katG (WBJ53_21940).
